Nicotinate and nicotinamide metabolism in Rickettsia felis (strain ATCC VR-1525 / URRWXCal2)
Subsystem of Path2Models BMID000000141066, a genome-scale metabolic model of Rickettsia felis (strain ATCC VR-1525 / URRWXCal2). It holds 2 reactions and 4 genes.
The model assigns no subsystems; reactions are grouped by the KEGG pathway of their KEGG reaction, so a group may be only a fragment of its pathway. Arrows are two-way because the pipeline did not curate directions.

1. ATP:NAD+ 2'-phosphotransferase (MNXR3759_i), EC 2.7.1.23
   H(+) + NADP(+) + ADP ⇌ ATP + NAD(+)  (intracellular)
   Genes: RF_0675 or RF_0059 or RF_1361 or RF_1362
   KEGG R00104

2. NADPH:NAD+ oxidoreductase (MNXR3771_i), EC 1.6.1.1, 1.6.1.2
   NADPH + NAD(+) ⇌ NADH(2-) + NADP(+)  (intracellular)
   Genes: RF_0059 or RF_1361 or RF_1362 or RF_0675
   KEGG R00112